# Inositol phosphate metabolism - Actinoplanes sp. N902-109
KEGG pathway actn00562
Organism: Actinoplanes sp. N902-109 (Prokaryotes > Bacteria > Actinomycetota > Actinoplanes)
Derived from the reference map by orthology, which does not show that the pathway is active here.
Class: Metabolism > Carbohydrate metabolism

## Reactions
* 1D-myo-Inositol 3-phosphate => myo-Inositol. 1D-myo-Inositol 3-phosphate + H2O <=> myo-Inositol + Orthophosphate (R01187, EC 3.1.3.25). Catalysed by myo-inositol-1(or 4)-monophosphatase: suhB (L083_0407), L083_6697, L083_7701.
* 1-Phosphatidyl-D-myo-inositol => Inositol 1-phosphate. 1-Phosphatidyl-D-myo-inositol + H2O <=> Inositol 1-phosphate + 1,2-Diacyl-sn-glycerol (R03332, EC 3.1.4.3, 4.6.1.13). Catalysed by phospholipase C: plcN (L083_0276); 1-phosphatidylinositol phosphodiesterase: L083_6541.
* Inositol 1-phosphate => myo-Inositol. Inositol 1-phosphate + H2O <=> myo-Inositol + Orthophosphate (R01185, EC 3.1.3.25). Catalysed by myo-inositol-1(or 4)-monophosphatase: suhB, L083_6697, L083_7701.
* myo-Inositol <=> 2,4,6/3,5-Pentahydroxycyclohexanone. myo-Inositol + NAD+ <=> 2,4,6/3,5-Pentahydroxycyclohexanone + NADH + H+ (R01183, EC 1.1.1.18). Catalysed by myo-inositol 2-dehydrogenase / D-chiro-inositol 1-dehydrogenase: iolG (L083_4757), L083_5698, L083_5152.
* 2,4,6/3,5-Pentahydroxycyclohexanone <=> 3D-3,5/4-Trihydroxycyclohexane-1,2-dione. 2,4,6/3,5-Pentahydroxycyclohexanone <=> 3D-3,5/4-Trihydroxycyclohexane-1,2-dione + H2O (R02782, EC 4.2.1.44). Catalysed by inosose dehydratase: L083_0738, L083_6345.
* 3D-3,5/4-Trihydroxycyclohexane-1,2-dione => 5-Deoxy-D-glucuronate. 3D-3,5/4-Trihydroxycyclohexane-1,2-dione + H2O <=> 5-Deoxy-D-glucuronate (R08603, EC 3.7.1.22). Catalysed by 3D-(3,5/4)-trihydroxycyclohexane-1,2-dione acylhydrolase (decyclizing): iolD (L083_4762).
* 5-Deoxy-D-glucuronate <=> 2-Deoxy-5-keto-D-gluconic acid (R08503, EC 5.3.1.30). Catalysed by 5-deoxy-glucuronate isomerase: iolB (L083_4763).
* 2-Deoxy-5-keto-D-gluconic acid => 2-Deoxy-5-keto-D-gluconic acid 6-phosphate. 2-Deoxy-5-keto-D-gluconic acid + ATP <=> 2-Deoxy-5-keto-D-gluconic acid 6-phosphate + ADP (R05661, EC 2.7.1.92). Catalysed by 5-dehydro-2-deoxygluconokinase: iolC (L083_4764).
* 3-Oxopropanoate => Acetyl-CoA. 3-Oxopropanoate + CoA + NAD+ <=> Acetyl-CoA + CO2 + NADH + H+ (R00705, EC 1.2.1.18, 1.2.1.27). Catalysed by malonate-semialdehyde dehydrogenase (acetylating) / methylmalonate-semialdehyde dehydrogenase: L083_4761.
* 3-Oxopropanoate => Acetyl-CoA. 3-Oxopropanoate + CoA + NADP+ <=> Acetyl-CoA + CO2 + NADPH + H+ (R00706, EC 1.2.1.18). Catalysed by malonate-semialdehyde dehydrogenase (acetylating) / methylmalonate-semialdehyde dehydrogenase: L083_4761.
* Glycerone phosphate => D-Glyceraldehyde 3-phosphate. D-Glyceraldehyde 3-phosphate <=> Glycerone phosphate (R01015, EC 5.3.1.1). Catalysed by triosephosphate isomerase (TIM): tpiA (L083_2150).
* myo-Inositol 4-phosphate => myo-Inositol. myo-Inositol 4-phosphate + H2O <=> myo-Inositol + Orthophosphate (R01186, EC 3.1.3.25). Catalysed by myo-inositol-1(or 4)-monophosphatase: suhB, L083_6697, L083_7701.
* D-Glucose 6-phosphate <=> 1D-myo-Inositol 3-phosphate (R07324, EC 5.5.1.4). Catalysed by myo-inositol-1-phosphate synthase: ino1 (L083_8189).
* 1D-chiro-Inositol <=> 1-Keto-D-chiro-inositol. 1D-chiro-Inositol + NAD+ <=> 1-Keto-D-chiro-inositol + NADH + H+ (R09951, EC 1.1.1.369). Catalysed by myo-inositol 2-dehydrogenase / D-chiro-inositol 1-dehydrogenase: iolG, L083_5698, L083_5152.

## Other genes on the map
* sapM (L083_5467): phosphoesterase [K21302; EC 3.1.3.64]
